superpathway of glyoxylate cycle and fatty acid degradation in an organism or community that the file does not name
Subsystem of Core_model_1_0_0_alpha (Subasree514/Flux_Simulations), a genome-scale metabolic model of an organism or community that the file does not name. It holds 10 reactions.

1. Beta-Oxidation
   Palmitate + 7 H2O + ATP + 7 OXYGEN-MOLECULE + 7 NAD + 8 CO-A → 7 H+ + 8 ACETYL-COA + PPi + AMP + 7 HYDROGEN-PEROXIDE + 7 NADH  (peroxisome)

2. FUMHYDR-RXN:Fumarate hydratase, EC 4.2.1.2
   H2O + Fumarate ⇌ L-Malate  (cytoplasm)

3. MALATE-DEH-RXN:Malate dehydrogenase, EC 1.1.1.37
   L-Malate + NAD ⇌ H+ + NADH + OXALACETIC_ACID  (cytoplasm)

4. PEPCARBOXYKIN-RXN:Phosphoenolpyruvate carboxykinase (ATP), EC 4.1.1.49
   ATP + OXALACETIC_ACID → PHOSPHO-ENOL-PYRUVATE + CARBON-DIOXIDE + ADP  (cytoplasm)

5. MALATE-DEH-RXN:Malate dehydrogenase, EC 1.1.1.37
   L-Malate + NAD ⇌ H+ + NADH + OXALACETIC_ACID  (plastid)

6. MALATE-DEH-RXN:Malate dehydrogenase, EC 1.1.1.37
   L-Malate + NAD ⇌ H+ + NADH + OXALACETIC_ACID  (peroxisome)

7. SUCCINATE-DEHYDROGENASE-UBIQUINONE-RXN:Succinate dehydrogenase (ubiquinone), EC 1.3.5.1
   Succinate [mitochondrion] + UBIQUINONE [mitochondrion innermembrane interacting with inter membrane space] → Fumarate [mitochondrion] + UBIQUINOL [mitochondrion innermembrane interacting with inter membrane space]

8. FUMHYDR-RXN:Fumarate hydratase, EC 4.2.1.2
   Fumarate + H2O ⇌ L-Malate  (mitochondrion)

9. MALATE-DEH-RXN:Malate dehydrogenase, EC 1.1.1.37
   L-Malate + NAD ⇌ OXALACETIC_ACID + H+ + NADH  (mitochondrion)

10. SUCCINATE-DEHYDROGENASE-UBIQUINONE-RXN:Succinate dehydrogenase (ubiquinone), EC 1.3.5.1
   UBIQUINONE [mitochondrion innermembrane interacting with cristal space] + Succinate [mitochondrion] → Fumarate [mitochondrion] + UBIQUINOL [mitochondrion innermembrane interacting with cristal space]